Naphthalene degradation in Lactobacillus helveticus
Subsystem of Lactobacillus helveticus strain Lh 12 (Tjmoutinho/Lactobacillus), a genome-scale metabolic model of Lactobacillus helveticus. It holds 7 reactions and 3 genes.
The model file names no subsystems; reactions are grouped by the subsystem or pathway that their identifiers have in BiGG, VMH, KEGG or MetaCyc, so a group may be only a fragment of its pathway.

1. rxn04723, EC 1.2.1.-
   H2O + NAD + 3-Methylsalicylaldehyde <=> NADH + 2 H+ + 3-Methylsalicylate  (cytosol)
   Genes: 1587__SBML_DOT!SBML_DOT__peg_._1122 or 1587__SBML_DOT!SBML_DOT__peg_._1123

2. (2-naphthyl)methanol:NAD+ oxidoreductase, EC 1.1.1.1
   NAD + (2-Naphthyl)methanol <=> NADH + H+ + 2-Naphthaldehyde  (cytosol)
   Genes: 1587__SBML_DOT!SBML_DOT__peg_._880

3. rxn04737, EC 1.2.1.-
   H2O + NAD + 2-Naphthaldehyde <=> NADH + 2 H+ + 2-Naphthoic acid  (cytosol)
   Genes: 1587__SBML_DOT!SBML_DOT__peg_._1122 or 1587__SBML_DOT!SBML_DOT__peg_._1123

4. salicylaldehyde:NAD+ oxidoreductase, EC 1.2.1.-, 1.2.1.65
   H2O + NAD + Salicylaldehyde <=> NADH + 2 H+ + SALC  (cytosol)
   Genes: 1587__SBML_DOT!SBML_DOT__peg_._1122 or 1587__SBML_DOT!SBML_DOT__peg_._1123

5. 1-hydroxymethylnaphthalene:NAD+ oxidoreductase, EC 1.1.1.1
   NAD + 1-Naphthalenemethanol <=> NADH + H+ + 1-Naphthaldehyde  (cytosol)
   Genes: 1587__SBML_DOT!SBML_DOT__peg_._880

6. rxn04727, EC 1.2.1.-
   H2O + NAD + 1-Naphthaldehyde <=> NADH + 2 H+ + 1-Naphthoic acid  (cytosol)
   Genes: 1587__SBML_DOT!SBML_DOT__peg_._1122 or 1587__SBML_DOT!SBML_DOT__peg_._1123

7. rxn04744, EC 1.2.1.-
   H2O + NAD + 4-Hydroxymethylsalicylaldehyde <=> NADH + 2 H+ + 4-Hydroxymethylsalicylate  (cytosol)
   Genes: 1587__SBML_DOT!SBML_DOT__peg_._1122 or 1587__SBML_DOT!SBML_DOT__peg_._1123

Genes: 1587__SBML_DOT!SBML_DOT__peg_._1122, 1587__SBML_DOT!SBML_DOT__peg_._1123, 1587__SBML_DOT!SBML_DOT__peg_._880